One subsystem of Latilactobacillus_sakei_ELA214391_testmultiplegenomes (TheMEMOLab/SalmonMicrobialGenomeAtlas_SMGA), a genome-scale metabolic model of Latilactobacillus sakei: 29 reactions.

reaction | equation | compartment | EC | gene rule | PMID
3-Deoxy-D-manno-octulosonate synthase | D-Arabinose + Pyruvate → 3-Deoxy-D-manno-2-octulosonate | cytosol | - | - | -
3-deoxy-manno-octulosonate cytidylyltransferase | CTP + 3-Deoxy-D-manno-2-octulosonate → CMP-3-deoxy-D-manno-octulosonate + Diphosphate | cytosol | 2.7.7.38 | - | -
3-deoxy-D-manno-octulosonic acid transferase | CMP-3-deoxy-D-manno-octulosonate + KDO-lipid IV(A) ⇌ CMP + proton + KDO(2)-lipid IV(A) | cytosol | - | - | -
Endotoxin Synthesis (lauroyl transferase) | Dodecanoyl-ACP (n-C12:0ACP) + KDO(2)-lipid IV(A) → acyl carrier protein + KDO(2)-lipid IV(A) with laurate | cytosol | 2.3.1.241 | - | -
Endotoxin Synthesis (myristoyl transferase) | KDO(2)-lipid IV(A) with laurate + Myristoyl-ACP (n-C14:0ACP) → acyl carrier protein + KDO(2)-lipid (A) | cytosol | 2.3.1.243 | - | -
heptosyltransferase I (LPS core synthesis) | ADP-L-glycero-D-manno-heptose + KDO(2)-lipid (A) → ADP + proton + heptosyl-kdo2-lipidA | cytosol | 2.4 | - | -
heptosyltransferase II (LPS core synthesis) | ADP-L-glycero-D-manno-heptose + heptosyl-kdo2-lipidA → ADP + proton + heptosyl-heptosyl-kdo2-lipidA | cytosol | 2 | - | -
LPS heptose kinase I (LPS core synthesis) | ATP + heptosyl-heptosyl-kdo2-lipidA → ADP + proton + phospho-heptosyl-heptosyl-kdo2-lipidA | cytosol | - | - | -
heptosyltransferase III (LPS core synthesis) | ADP-L-glycero-D-manno-heptose + phospho-heptosyl-heptosyl-kdo2-lipidA → ADP + proton + heptosyl-phospho-heptosyl-heptosyl-kdo2-lipidA | cytosol | - | - | -
LPS heptose kinase II (LPS core synthesis) | ATP + heptosyl-phospho-heptosyl-heptosyl-kdo2-lipidA → ADP + proton + phospho-heptosyl-phospho-heptosyl-heptosyl-kdo2-lipidA | cytosol | - | - | -
3-deoxy-D-manno-octulosonic acid transferase III (LPS core biosynthesis) | CMP-3-deoxy-D-manno-octulosonate + phospho-heptosyl-phospho-heptosyl-heptosyl-kdo2-lipidA → CMP + proton + kdo-phospho-heptosyl-phospho-heptosyl-heptosyl-kdo2-lipidA | cytosol | - | - | -
rhamnosyltransferase I (LPS core biosynthesis) | dTDP-L-rhamnose + kdo-phospho-heptosyl-phospho-heptosyl-heptosyl-kdo2-lipidA → dTDP + proton + inner core oligosaccharide lipid A (E coli) | cytosol | - | - | -
glucosyltransferase I (LPS core synthesis) | inner core oligosaccharide lipid A (E coli) + UDPglucose → glucosyl-inner core oligosaccharide lipid A + proton + UDP | cytosol | - | - | -
galactosyltransferase I (LPS core synthesis) | glucosyl-inner core oligosaccharide lipid A + UDPglucose → galactosyl-glucosyl-inner core oligosaccharide lipid A + proton + UDP | cytosol | - | - | -
glucosyltransferase II (LPS core synthesis) | galactosyl-glucosyl-inner core oligosaccharide lipid A + UDPglucose → glucosyl-galactosyl-glucosyl-inner core oligosaccharide lipid A + proton + UDP | cytosol | - | - | -
glucosyltransferase III (LPS core synthesis) | glucosyl-galactosyl-glucosyl-inner core oligosaccharide lipid A + UDPglucose → glucosyl-glucosyl-galactosyl-glucosyl-inner core oligosaccharide lipid A + proton + UDP | cytosol | - | - | -
heptosyltransferase IV (LPS core synthesis) | ADP-L-glycero-D-manno-heptose + glucosyl-glucosyl-galactosyl-glucosyl-inner core oligosaccharide lipid A → ADP + core oligosaccharide lipid A + proton | cytosol | 2.4.1.56 | - | -
3-deoxy-D-manno-octulosonic acid transferase | CMP-3-deoxy-D-manno-octulosonate + 2,3,23-Tetrakis(beta-hydroxymyristoyl)-D-glucosaminyl-1,6-beta-D-glucosamine 1,4-bisphosphate → CMP + proton + KDO-lipid IV(A) | cytosol | 2.4.99.12 | - | -
sedoheptulose 7-phosphate isomerase (reversible) | Sedoheptulose 7-phosphate ⇌ D-Glycero-D-manno-heptose 7-phosphate | cytosol | - | - | -
D-glycero-D-manno-heptose 7-phosphate kinase | ATP + D-Glycero-D-manno-heptose 7-phosphate → ADP + D-Glycero-D-manno-heptose 1,7-bisphosphate + proton | cytosol | - | - | -
D-glycero-D-manno-heptose 1,7-bisphosphate phosphatase | D-Glycero-D-manno-heptose 1,7-bisphosphate + Water → D-Glycero-D-manno-heptose 1-phosphate + hydrogenphosphate | cytosol | - | - | -
D-glycero-D-manno-hepose 1-phosphate adenyltransferase | ATP + D-Glycero-D-manno-heptose 1-phosphate + proton → ADP-D-glycero-D-manno-heptose + Diphosphate | cytosol | 2.7.7.70 | - | -
ADP-D-glycero-D-manno-heptose epimerase | ADP-D-glycero-D-manno-heptose → ADP-L-glycero-D-manno-heptose | cytosol | 5.1.3.20 | - | -
dTDP-4-dehydrorhamnose reductase, reversible | dTDP-4-dehydro-6-deoxy-L-mannose(2-) + proton + Nicotinamide adenine dinucleotide phosphate - reduced ⇌ dTDP-L-rhamnose + Nicotinamide adenine dinucleotide phosphate | cytosol | - | - | -
UDP-3-O-acetylglucosamine deacetylase | Water + UDP-3-O-(3-hydroxytetradecanoyl)-N-acetylglucosamine → Acetate + UDP-3-O-(3-hydroxytetradecanoyl)-D-glucosamine | cytosol | 3.5.1.108 | - | -
UDP-3-O-(3-hydroxymyristoyl)glucosamine acyltransferase | (R)-3-Hydroxytetradecanoyl-[acyl-carrier protein] + UDP-3-O-(3-hydroxytetradecanoyl)-D-glucosamine → acyl carrier protein + proton + UDP-2,3-bis(3-hydroxytetradecanoyl)glucosamine | cytosol | 2.3.1.191 | - | -
Lipid A disaccaride synthase | 2,3-Bis(3-hydroxytetradecanoyl)-beta-D-glucosaminyl 1-phosphate + UDP-2,3-bis(3-hydroxytetradecanoyl)glucosamine → proton + Lipid A Disaccharide + UDP | cytosol | 2.4.1.182 | - | -
Tetraacyldisaccharide 4kinase | ATP + Lipid A Disaccharide → ADP + proton + 2,3,23-Tetrakis(beta-hydroxymyristoyl)-D-glucosaminyl-1,6-beta-D-glucosamine 1,4-bisphosphate | cytosol | 2.7.1.130 | - | -
UDP-sugar hydrolase | Water + UDP-2,3-bis(3-hydroxytetradecanoyl)glucosamine → 2 proton + 2,3-Bis(3-hydroxytetradecanoyl)-beta-D-glucosaminyl 1-phosphate + UMP | cytosol | 3.6.1.54 | - | -

Subsystem: Lipopolysaccharide biosynthesis